One subsystem of Path2Models BMID000000142759, a genome-scale metabolic model of Sarcophilus harrisii: 44 reactions and 55 genes.
The model assigns no subsystems; reactions are grouped by the KEGG pathway of their KEGG reaction, so a group may be only a fragment of its pathway. Arrows are two-way because the pipeline did not curate directions.

1. UDP-glucose:NAD+ 6-oxidoreductase, EC 1.1.1.22
   H2O + UDP-D-glucose(2-) + 2 NAD(+) <=> 3 H(+) + 2 NADH(2-) + UDP-alpha-D-glucuronate(3-)  (intracellular)
   Genes: UGDH

2. NADH:ferricytochrome-b5 oxidoreductase, EC 1.6.2.2
   2 ferrocytochrome b5 + NAD(+) <=> NADH(2-) + 2 ferricytochrome b5  (intracellular)
   Genes: LOC100921085 or LOC100925808 or LOC100928839

3. CMP-N-acetylneuraminate,ferrocytochrome-b5:oxygen oxidoreductase (N-acetyl-hydroxylating), EC 1.14.18.2
   2 H(+) + 2 ferrocytochrome b5 + CMP-N-acetyl-beta-neuraminate + dioxygen <=> 2 ferricytochrome b5 + H2O + CMP-N-glycoloyl-beta-neuraminate(2-)  (intracellular)
   Genes: LOC100929712

4. N-acetylneuraminate,ferrocytochrome-b5:oxygen oxidoreductase (N-acetyl-hydroxylating), EC 1.14.18.2
   2 H(+) + 2 ferrocytochrome b5 + N-acetylneuraminate + dioxygen <=> 2 ferricytochrome b5 + H2O + N-glycoloylneuraminate  (intracellular)
   Genes: LOC100929712

5. CTP:N-glycoloylneuraminate cytidylyltransferase, EC 2.7.7.43
   H(+) + diphosphate(3-) + CMP-N-glycoloyl-beta-neuraminate(2-) <=> N-glycoloylneuraminate + CTP(3-)  (intracellular)
   Genes: CMAS

6. CTP:N-acetylneuraminate cytidylyltransferase, EC 2.7.7.43
   H(+) + diphosphate(3-) + CMP-N-acetyl-beta-neuraminate <=> N-acetylneuraminate + CTP(3-)  (intracellular)
   Genes: CMAS

7. phosphoenolpyruvate:N-acetyl-D-mannosamine C-(1-carboxyvinyl)transferase (phosphate-hydrolysing, 2-carboxy-2-oxoethyl-forming), EC 2.5.1.56, 4.1.3.19
   H2O + N-acetyl-alpha-D-mannosamine + phosphoenolpyruvate <=> N-acetylneuraminate + phosphate  (intracellular)
   Genes: NANS

8. D-Mannitol:NAD+ 2-oxidoreductase, EC 4.1.3.3
   pyruvate + N-acetyl-alpha-D-mannosamine <=> N-acetylneuraminate  (intracellular)
   Genes: NPL

9. UDP-D-glucuronate carboxy-lyase (UDP-D-xylose-forming), EC 4.1.1.35
   H(+) + UDP-alpha-D-glucuronate(3-) <=> CO(2) + UDP-alpha-D-xylose  (intracellular)
   Genes: UXS1

10. GTP:beta-L-fucose-1-phosphate guanylyltransferase, EC 2.7.7.30
   H(+) + beta-L-fucose 1-phosphate(2-) + GTP <=> diphosphate(3-) + GDP-beta-L-fucose(2-)  (intracellular)
   Genes: FPGT

11. GDP-L-fucose:NADP+ 4-oxidoreductase (3,5-epimerizing), EC 1.1.1.271
   H(+) + GDP-4-dehydro-6-deoxy-alpha-D-mannose(2-) + NADPH <=> GDP-beta-L-fucose(2-) + NADP(+)  (intracellular)
   Genes: GFUS

12. UTP:alpha-D-glucose-1-phosphate uridylyltransferase, EC 2.7.7.9
   H(+) + diphosphate(3-) + UDP-D-glucose(2-) <=> H(+) + UTP (3-) + alpha-D-glucose 1-phosphate(2-)  (intracellular)
   Genes: UGP2

13. alpha-D-Glucose 1-phosphate 1,6-phosphomutase, EC 5.4.2.10, 5.4.2.2, 5.4.2.5, 5.4.2.6, 5.4.2.8
   alpha-D-glucose 6-phosphate(2-) <=> alpha-D-glucose 1-phosphate(2-)  (intracellular)
   Genes: PGM1 or PGM2

14. UDP-glucose:alpha-D-galactose-1-phosphate uridylyltransferase, EC 2.7.7.12
   alpha-D-galactose 1-phosphate(2-) + UDP-D-glucose(2-) <=> alpha-D-glucose 1-phosphate(2-) + UDP-alpha-D-galactose  (intracellular)
   Genes: GALT

15. UDP-glucose 4-epimerase, EC 5.1.3.2
   UDP-D-glucose(2-) <=> UDP-alpha-D-galactose  (intracellular)
   Genes: GALE

16. UTP:alpha-D-galactose-1-phosphate uridylyltransferase, EC 2.7.7.10
   H(+) + diphosphate(3-) + UDP-alpha-D-galactose <=> H(+) + UTP (3-) + alpha-D-galactose 1-phosphate(2-)  (intracellular)
   Genes: GALT

17. ATP:D-galactose 1-phosphotransferase, EC 2.7.1.6
   H(+) + alpha-D-galactose 1-phosphate(2-) + ADP <=> ATP + D-galactopyranose  (intracellular)
   Genes: GALK1 or GALK2

18. UTP:N-acetyl-alpha-D-glucosamine-1-phosphate uridylyltransferase, EC 2.7.7.23
   H(+) + diphosphate(3-) + UDP-N-acetyl-alpha-D-glucosamine(2-) <=> H(+) + UTP (3-) + N-acetyl-alpha-D-glucosamine 1-phosphate(2-)  (intracellular)
   Genes: UAP1L1 or UAP1

19. N-Acetyl-D-glucosamine 1-phosphate 1,6-phosphomutase, EC 5.4.2.3
   N-acetyl-D-glucosamine 6-phosphate <=> N-acetyl-alpha-D-glucosamine 1-phosphate(2-)  (intracellular)
   Genes: PGM3

20. GTP:alpha-D-mannose-1-phosphate guanylyltransferase, EC 2.7.7.13
   H(+) + GTP + alpha-D-mannose 1-phosphate(2-) <=> diphosphate(3-) + GDP-alpha-D-mannose  (intracellular)
   Genes: GMPPA or GMPPB

21. GDP-mannose 4,6-hydro-lyase (GDP-4-dehydro-6-deoxy-D-mannose-forming), EC 4.2.1.47
   H2O + GDP-4-dehydro-6-deoxy-alpha-D-mannose(2-) <=> GDP-alpha-D-mannose  (intracellular)
   Genes: GMDS

22. GDP:D-mannose-1-phosphate guanylyltransferase, EC 2.7.7.22
   H(+) + GDP-alpha-D-mannose + phosphate <=> H(+) + GDP(2-) + alpha-D-mannose 1-phosphate(2-)  (intracellular)
   Genes: GMPPA or GMPPB

23. D-mannose 6-phosphate 1,6-phosphomutase, EC 5.4.2.8
   alpha-D-mannose 1-phosphate(2-) <=> D-mannopyranose 6-phosphate(2-)  (intracellular)
   Genes: PMM2 or PMM1

24. ATP:D-mannose 6-phosphotransferase, EC 2.7.1.1, 2.7.1.7
   H(+) + D-mannopyranose 6-phosphate(2-) + ADP <=> D-mannopyranose + ATP  (intracellular)
   Genes: HK3 or HK1 or LOC100930478

25. Protein-N(pai)-phosphohistidine:sugar N(pai)-phosphotransferase, EC 2.7.1.69
   2 H(+) + D-mannopyranose 6-phosphate(2-) + Protein histidine <=> D-mannopyranose + Protein N(pi)-phospho-L-histidine  (intracellular)
   Genes: HK3 or HK1 or LOC100930478

26. D-mannose-6-phosphate aldose-ketose-isomerase, EC 5.3.1.8
   beta-D-fructofuranose 6-phosphate(2-) <=> D-mannopyranose 6-phosphate(2-)  (intracellular)
   Genes: MPI

27. ATP:6-deoxy-L-galactose 1-phosphotransferase, EC 2.7.1.52
   H(+) + beta-L-fucose 1-phosphate(2-) + ADP <=> ATP + L-fucose  (intracellular)
   Genes: FCSK or FCSK

28. D-Mannitol:NAD+ 2-oxidoreductase, EC 2.7.1.59
   H(+) + N-acetyl-D-glucosamine 6-phosphate + ADP <=> N-acetyl-D-glucosamine + ATP  (intracellular)
   Genes: NAGK

29. D-Mannitol:NAD+ 2-oxidoreductase, EC 5.-.-.-, 5.1.3.8
   N-acetyl-alpha-D-mannosamine <=> N-acetyl-D-glucosamine  (intracellular)
   Genes: RENBP

30. chitobiose N-acetylglucosaminohydrolase, EC 3.2.1.52
   N,N'-diacetylchitobiose + H2O <=> 2 N-acetyl-D-glucosamine  (intracellular)
   Genes: HEXB or HEXA

31. D-Mannitol:NAD+ 2-oxidoreductase, EC 3.2.1.14
   H2O + chitin <=> N-acetyl-D-glucosamine + chitin  (intracellular)
   Genes: CHI3L2 or LOC100915257 or LOC100915517 or LOC105750676 or CHI3L1 or CHIT1 or LOC100934626 or LOC100934888

32. [1,4-(N-Acetyl-beta-D-glucosaminyl)]n glycanohydrolase, EC 3.2.1.14
   H2O + chitin <=> N-acetyl-D-glucosaminide + chitin  (intracellular)
   Genes: CHI3L2 or LOC100915257 or LOC100915517 or LOC105750676 or CHI3L1 or CHIT1 or LOC100934626 or LOC100934888

33. UDP-N-acetyl-D-glucosamine 2-epimerase, EC 3.2.1.-, 3.2.1.183, 5.1.3.14
   H2O + UDP-N-acetyl-alpha-D-glucosamine(2-) <=> H(+) + UDP + N-acetyl-alpha-D-mannosamine  (intracellular)
   Genes: GNE

34. ATP:N-acyl-D-mannosamine 6-phosphotransferase, EC 2.7.1.59, 2.7.1.60
   H(+) + N-acetyl-D-mannosamine-6-phosphate + ADP <=> ATP + N-acetyl-alpha-D-mannosamine  (intracellular)
   Genes: GNE

35. phosphoenolpyruvate:N-acetyl-D-mannosamine-6-phosphate C-(1-carboxyvinyl)transferase (phosphate-hydrolysing, 2-carboxy-2-oxoethyl-forming), EC 2.5.1.56, 2.5.1.57
   N-acetyl-D-mannosamine-6-phosphate + H2O + phosphoenolpyruvate <=> N-acetylneuraminate-9-phosphate + phosphate  (intracellular)
   Genes: NANS

36. N-Acetyl-D-glucosamine-6-phosphate amidohydrolase, EC 3.5.1.25
   H2O + N-acetyl-D-glucosamine 6-phosphate <=> acetate + 2-ammonio-2-deoxy-D-glucopyranose 6-phosphate(1-)  (intracellular)
   Genes: AMDHD2

37. L-glutamine:D-fructose-6-phosphate isomerase (deaminating), EC 2.6.1.16
   L-glutamine zwitterion + beta-D-fructofuranose 6-phosphate(2-) <=> 2-ammonio-2-deoxy-D-glucopyranose 6-phosphate(1-) + L-glutamate  (intracellular)
   Genes: GFPT2 or GFPT1 or GNPDA1 or GNPDA2

38. D-glucosamine-6-phosphate aminohydrolase (ketol isomerizing), EC 3.5.99.6
   H2O + 2-ammonio-2-deoxy-D-glucopyranose 6-phosphate(1-) <=> NH4(+) + beta-D-fructofuranose 6-phosphate(2-)  (intracellular)
   Genes: GNPDA1 or GNPDA2 or GFPT2 or GFPT1

39. alpha-D-Glucose 6-phosphate ketol-isomerase, EC 5.3.1.9
   beta-D-fructofuranose 6-phosphate(2-) <=> alpha-D-glucose 6-phosphate(2-)  (intracellular)
   Genes: GPI

40. ATP:alpha-D-glucose 6-phosphotransferase, EC 2.7.1.1, 2.7.1.2
   H(+) + alpha-D-glucose 6-phosphate(2-) + ADP <=> ATP + alpha-D-glucose  (intracellular)
   Genes: GCK or HK3 or HK1 or LOC100930478 or G6PC1 or ADPGK or G6PC2

41. Polyphosphate:D-glucose 6-phosphotransferase, EC 2.7.1.63
   an oligophosphate + alpha-D-glucose <=> an oligophosphate + alpha-D-glucose 6-phosphate(2-)  (intracellular)
   Genes: G6PC1 or GCK or HK3 or ADPGK or G6PC2 or HK1 or LOC100930478

42. ATP:D-fructose 6-phosphotransferase, EC 2.7.1.1, 2.7.1.4
   H(+) + ADP + beta-D-fructofuranose 6-phosphate(2-) <=> beta-D-fructofuranose + ATP  (intracellular)
   Genes: HK3 or HK1 or LOC100930478

43. acetyl-CoA:D-glucosamine-6-phosphate N-acetyltransferase, EC 2.3.1.4
   H(+) + CoA + N-acetyl-D-glucosamine 6-phosphate <=> acetyl-CoA(4-) + 2-ammonio-2-deoxy-D-glucopyranose 6-phosphate(1-)  (intracellular)
   Genes: GNPNAT1

44. ATP:D-glucosamine 6-phosphotransferase, EC 2.7.1.1, 2.7.1.59, 2.7.1.8
   H(+) + 2-ammonio-2-deoxy-D-glucopyranose 6-phosphate(1-) + ADP <=> ATP + 2-ammonio-2-deoxy-D-glucopyranose  (intracellular)
   Genes: HK3 or HK1 or LOC100930478

Subsystem: Amino sugar and nucleotide sugar metabolism